Arginine biosynthesis in an organism or community that the file does not name
Subsystem of model_aferrooxidans_tese (ruirnunes/MicrobialCommunity), a genome-scale metabolic model of an organism or community that the file does not name. It holds 13 reactions and 27 genes.

- N-Acetylornithine + 2-Oxoglutarate <-> N-Acetyl-L-glutamate 5-semialdehyde + L-Glutamate in the cytoplasmic. N-Acetylornithine + 2-Oxoglutarate <=> N-Acetyl-L-glutamate 5-semialdehyde + L-Glutamate (EC 2.6.1.11), encoded by Afer_0941 or Afer_0575 or Afer_1662 or Afer_0700. KEGG R02283.
- NADP+ + N-Acetyl-L-glutamate 5-semialdehyde + Orthophosphate <-> NADPH + N-Acetyl-L-glutamate 5-phosphate + H+ in the cytoplasmic. N-Acetyl-L-glutamate 5-semialdehyde + Orthophosphate + NADP+ <=> N-Acetyl-L-glutamate 5-phosphate + NADPH + H+ (EC 1.2.1.38), encoded by Afer_1665. KEGG R03443.
- N-Acetyl-L-glutamate + ATP <-> ADP + N-Acetyl-L-glutamate 5-phosphate in the cytoplasmic. ATP + N-Acetyl-L-glutamate <=> ADP + N-Acetyl-L-glutamate 5-phosphate (EC 2.7.2.8), encoded by Afer_1663. KEGG R02649.
- Ammonia + ATP + L-Glutamate -> L-Glutamine + ADP + Orthophosphate in the cytoplasmic. ATP + L-Glutamate + Ammonia => ADP + Orthophosphate + L-Glutamine (EC 6.3.1.2), encoded by Afer_1967 or Afer_0871 or Afer_0242 or Afer_0243. KEGG R00253.
- L-Glutamine + H2O -> Ammonia + L-Glutamate in the cytoplasmic. L-Glutamine + H2O => L-Glutamate + Ammonia (EC 4.3.3.6, 6.3.5.13, 1.4.1.14, 1.4.1.13, 3.5.1.2, 6.3.4.2, 4.3.2.10, 1.4.7.1, 3.5.1.38, 6.3.5.2, 6.3.5.5, 6.3.5.4), encoded by Afer_1108 or Afer_1700 or Afer_1953 or Afer_1108 or Afer_1221 or Afer_1220 or Afer_1106 or Afer_1135 or Afer_1699 or Afer_1988 or Afer_1220 or Afer_1987 or Afer_0460 or Afer_1450 or Afer_1442. KEGG R00256.
- NADP+ + L-Glutamate + H2O <-> NADPH + Ammonia + 2-Oxoglutarate + H+ in the cytoplasmic. L-Glutamate + NADP+ + H2O <=> 2-Oxoglutarate + Ammonia + NADPH + H+ (EC 1.4.1.4, 1.4.1.3, 1.4.1.13), encoded by Afer_1987 or Afer_1450. KEGG R00248.
- Oxaloacetate + L-Glutamate <-> L-Aspartate + 2-Oxoglutarate in the cytoplasmic. L-Glutamate + Oxaloacetate <=> 2-Oxoglutarate + L-Aspartate, no gene assigned. KEGG R00355.
- NAD+ + L-Glutamate + H2O <-> Ammonia + NADH + 2-Oxoglutarate + H+ in the cytoplasmic. L-Glutamate + NAD+ + H2O <=> 2-Oxoglutarate + Ammonia + NADH + H+ (EC 1.4.1.2, 1.4.1.3, 1.4.1.14), encoded by Afer_0272. KEGG R00243.
- L-Aspartate + L-Citrulline + ATP -> Diphosphate + N-(L-Arginino)succinate + AMP in the cytoplasmic. ATP + L-Citrulline + L-Aspartate => AMP + Diphosphate + N-(L-Arginino)succinate (EC 6.3.4.5), encoded by Afer_1659. KEGG R01954.
- N-(L-Arginino)succinate <-> Fumarate + L-Arginine in the cytoplasmic. N-(L-Arginino)succinate <=> Fumarate + L-Arginine (EC 4.3.2.1), encoded by Afer_1658. KEGG R01086.
- N-Acetylornithine + L-Glutamate -> N-Acetyl-L-glutamate + L-Ornithine in the cytoplasmic. N-Acetylornithine + L-Glutamate => L-Ornithine + N-Acetyl-L-glutamate (EC 2.3.1.35), encoded by Afer_1664. KEGG R02282.
- L-Glutamate + Acetyl-CoA <-> N-Acetyl-L-glutamate + CoA in the cytoplasmic. Acetyl-CoA + L-Glutamate <=> CoA + N-Acetyl-L-glutamate (EC 2.3.1.1), encoded by Afer_1664. KEGG R00259.
- L-Ornithine + Carbamoyl phosphate <-> L-Citrulline + Orthophosphate in the cytoplasmic. Carbamoyl phosphate + L-Ornithine <=> Orthophosphate + L-Citrulline (EC 2.4.1.70), no gene assigned. KEGG R01398.

Genes: Afer_0941, Afer_0575, Afer_1662, Afer_0700, Afer_1659, Afer_1967, Afer_0871, Afer_0242, Afer_0243, Afer_1665, Afer_1663, Afer_1987, Afer_1450, Afer_1664, Afer_0272, Afer_1658, Afer_1108, Afer_1700, Afer_1953, Afer_1221, Afer_1220, Afer_1106, Afer_1135, Afer_1699, Afer_1988, Afer_0460, Afer_1442